C5-Branched dibasic acid metabolism in Clostridium botulinum A str. ATCC 3502
Subsystem of Path2Models BMID000000141940, a genome-scale metabolic model of Clostridium botulinum A str. ATCC 3502. It holds 1 reaction.
The model assigns no subsystems; reactions are grouped by the KEGG pathway of their KEGG reaction, so a group may be only a fragment of its pathway. Arrows are two-way because the pipeline did not curate directions.

- H(+) + 2 pyruvate ⇌ CO(2) + 2-acetyllactate in the intracellular. pyruvate:pyruvate acetaldehydetransferase (decarboxylating) (EC 2.2.1.6, 4.1.3.18), no gene assigned.